One subsystem of FNEB6-bin-10_model_KBase_model (celawson87/reverseEcology), a genome-scale metabolic model of an organism or community that the file does not name: 3 reactions and 46 genes.
The model file names no subsystems; reactions are grouped by the subsystem or pathway that their identifiers have in BiGG, VMH, KEGG or MetaCyc, so a group may be only a fragment of its pathway.

1. trans-3-Chloro-2-propene-1-ol:NAD+ oxidoreductase, EC 1.1.1.1
   NAD + trans-3-Chloro-2-propene-1-ol <-> NADH + H+ + 3-Chloroallyl aldehyde  (cytosol_0)
   Genes: FNEB6-bin-10.genome.CDS.12899 or FNEB6-bin-10.genome.CDS.11496 or FNEB6-bin-10.genome.CDS.10044 or FNEB6-bin-10.genome.CDS.13084 or FNEB6-bin-10.genome.CDS.10654

2. cis-3-Chloro-2-propene-1-ol:NAD+ oxidoreductase, EC 1.1.1.1
   NAD + cis-3-Chloro-2-propene-1-ol <-> NADH + H+ + cis-3-Chloroallyl aldehyde  (cytosol_0)
   Genes: FNEB6-bin-10.genome.CDS.12899 or FNEB6-bin-10.genome.CDS.11496 or FNEB6-bin-10.genome.CDS.10044 or FNEB6-bin-10.genome.CDS.13084 or FNEB6-bin-10.genome.CDS.10654

3. dichloromethane chloride lyase adding H2O chloride hydrolysing formaldehyde forming, EC 4.5.1.3
   H2O + Dichloromethane <-> Formaldehyde + 2 H+ + 2 Cl-  (cytosol_0)
   Genes: FNEB6-bin-10.genome.CDS.10976 or FNEB6-bin-10.genome.CDS.10740 or FNEB6-bin-10.genome.CDS.10849 or FNEB6-bin-10.genome.CDS.12639 or FNEB6-bin-10.genome.CDS.9791 or FNEB6-bin-10.genome.CDS.9830 or FNEB6-bin-10.genome.CDS.11884 or FNEB6-bin-10.genome.CDS.7695 or FNEB6-bin-10.genome.CDS.8769 or FNEB6-bin-10.genome.CDS.10563 or FNEB6-bin-10.genome.CDS.12627 or FNEB6-bin-10.genome.CDS.13045 or FNEB6-bin-10.genome.CDS.10211 or FNEB6-bin-10.genome.CDS.7634 or FNEB6-bin-10.genome.CDS.7620 or FNEB6-bin-10.genome.CDS.11072 or FNEB6-bin-10.genome.CDS.10986 or FNEB6-bin-10.genome.CDS.8661 or FNEB6-bin-10.genome.CDS.12866 or FNEB6-bin-10.genome.CDS.9826 or FNEB6-bin-10.genome.CDS.10150 or FNEB6-bin-10.genome.CDS.7736 or FNEB6-bin-10.genome.CDS.8086 or FNEB6-bin-10.genome.CDS.13011 or FNEB6-bin-10.genome.CDS.10298 or FNEB6-bin-10.genome.CDS.8926 or FNEB6-bin-10.genome.CDS.8931 or FNEB6-bin-10.genome.CDS.9828 or FNEB6-bin-10.genome.CDS.12825 or FNEB6-bin-10.genome.CDS.13540 or FNEB6-bin-10.genome.CDS.7817 or FNEB6-bin-10.genome.CDS.13999 or FNEB6-bin-10.genome.CDS.11239 or FNEB6-bin-10.genome.CDS.9506 or FNEB6-bin-10.genome.CDS.7906 or FNEB6-bin-10.genome.CDS.13499 or FNEB6-bin-10.genome.CDS.11881 or FNEB6-bin-10.genome.CDS.13131 or FNEB6-bin-10.genome.CDS.8766 or FNEB6-bin-10.genome.CDS.8280 or FNEB6-bin-10.genome.CDS.12700

Genes: FNEB6-bin-10.genome.CDS.12899, FNEB6-bin-10.genome.CDS.11496, FNEB6-bin-10.genome.CDS.10044, FNEB6-bin-10.genome.CDS.13084, FNEB6-bin-10.genome.CDS.10654, FNEB6-bin-10.genome.CDS.10976, FNEB6-bin-10.genome.CDS.10740, FNEB6-bin-10.genome.CDS.10849, FNEB6-bin-10.genome.CDS.12639, FNEB6-bin-10.genome.CDS.9791, FNEB6-bin-10.genome.CDS.9830, FNEB6-bin-10.genome.CDS.11884, FNEB6-bin-10.genome.CDS.7695, FNEB6-bin-10.genome.CDS.8769, FNEB6-bin-10.genome.CDS.10563, FNEB6-bin-10.genome.CDS.12627, FNEB6-bin-10.genome.CDS.13045, FNEB6-bin-10.genome.CDS.10211, FNEB6-bin-10.genome.CDS.7634, FNEB6-bin-10.genome.CDS.7620, FNEB6-bin-10.genome.CDS.11072, FNEB6-bin-10.genome.CDS.10986, FNEB6-bin-10.genome.CDS.8661, FNEB6-bin-10.genome.CDS.12866, FNEB6-bin-10.genome.CDS.9826, FNEB6-bin-10.genome.CDS.10150, FNEB6-bin-10.genome.CDS.7736, FNEB6-bin-10.genome.CDS.8086, FNEB6-bin-10.genome.CDS.13011, FNEB6-bin-10.genome.CDS.10298, FNEB6-bin-10.genome.CDS.8926, FNEB6-bin-10.genome.CDS.8931, FNEB6-bin-10.genome.CDS.9828, FNEB6-bin-10.genome.CDS.12825, FNEB6-bin-10.genome.CDS.13540, FNEB6-bin-10.genome.CDS.7817, FNEB6-bin-10.genome.CDS.13999, FNEB6-bin-10.genome.CDS.11239, FNEB6-bin-10.genome.CDS.9506, FNEB6-bin-10.genome.CDS.7906, FNEB6-bin-10.genome.CDS.13499, FNEB6-bin-10.genome.CDS.11881, FNEB6-bin-10.genome.CDS.13131, FNEB6-bin-10.genome.CDS.8766, FNEB6-bin-10.genome.CDS.8280, FNEB6-bin-10.genome.CDS.12700

Subsystem: Chloroalkane and chloroalkene degradation